Glycerophospholipid metabolism in Aphanizomenon flos-aquae
Subsystem of 1176.0 (lanl/friendlyNets), a genome-scale metabolic model of Aphanizomenon flos-aquae. It holds 4 reactions and 5 genes.
The model file names no subsystems; reactions are grouped by the subsystem or pathway that their identifiers have in BiGG, VMH, KEGG or MetaCyc, so a group may be only a fragment of its pathway.

- Glycerophosphocholine + H2O => Choline + H+ + Glycerol-3-phosphate in the cytosol. sn-Glycero-3-phosphocholine glycerophosphohydrolase (EC 3.1.4.2, 3.1.4.46), encoded by MBD2280506.1 or MBD2277979.1 or MBD2278506.1 or MBD2280403.1.
- NADP + Glycerol-3-phosphate <=> NADPH + H+ + Glycerone-phosphate in the cytosol. sn-Glycerol-3-phosphate:NADP+ 2-oxidoreductase (EC 1.1.1.94), encoded by MBD2281178.1.
- NAD + Glycerol-3-phosphate <=> NADH + H+ + Glycerone-phosphate in the cytosol. sn-Glycerol-3-phosphate:NAD+ 2-oxidoreductase (EC 1.1.1.8, 1.1.1.94), encoded by MBD2281178.1.
- H2O + Glycerophosphoethanolamine => Aminoethanol + H+ + Glycerol-3-phosphate in the cytosol. sn-Glycero-3-phosphoethanolamine glycerophosphohydrolase (EC 3.1.4.2, 3.1.4.46), encoded by MBD2280506.1 or MBD2277979.1 or MBD2278506.1 or MBD2280403.1.

Genes: MBD2281178.1, MBD2280506.1, MBD2277979.1, MBD2278506.1, MBD2280403.1